One subsystem of KBase model GCF_000195835.1, a genome-scale metabolic model of Mycobacterium tuberculosis variant bovis AF2122/97: 16 reactions and 18 genes.
The model file names no subsystems; reactions are grouped by the subsystem or pathway that their identifiers have in BiGG, VMH, KEGG or MetaCyc, so a group may be only a fragment of its pathway.

- 2 H2O + NAD + 1-Pyrroline-5-carboxylate ⇌ NADH + L-Glutamate + H+ in the cytosol. (S)-1-pyrroline-5-carboxylate:NAD+ oxidoreductase (EC 1.5.1.12), encoded by Mb1219.
- L-Glutamine + D-fructose-6-phosphate ⇌ L-Glutamate + D-Glucosamine phosphate in the cytosol. L-glutamine:D-fructose-6-phosphate isomerase (deaminating) (EC 2.6.1.16), encoded by Mb3466c.
- H2O + NAD + L-Glutamate ⇌ NADH + NH3 + 2-Oxoglutarate + H+ in the cytosol. L-Glutamate:NAD+ oxidoreductase (deaminating) (EC 1.4.1.2, 1.4.1.3, 1.4.1.4), encoded by Mb2503c.
- 2-Oxoglutarate + GABA ⇌ L-Glutamate + 4-Oxobutanoate in the cytosol. 4-Aminobutanoate:2-oxoglutarate aminotransferase (EC 2.6.1.19), encoded by Mb2620.
- ATP + NH3 + L-Glutamate → ADP + Phosphate + L-Glutamine + H+ in the cytosol. L-Glutamate:ammonia ligase (ADP-forming) (EC 6.3.1.2), encoded by Mb2246c and Mb2244.
- H2O + L-Glutamine → NH3 + L-Glutamate in the cytosol. L-Glutamine amidohydrolase (EC 3.5.1.2, 3.5.1.38, 6.3.5.4), encoded by Mb2464c.
- 2-Oxoglutarate + L-Aspartate ⇌ L-Glutamate + Oxaloacetate in the cytosol. L-Aspartate:2-oxoglutarate aminotransferase (EC 2.6.1.1), encoded by Mb0344c.
- L-Glutamate + H+ → CO2 + GABA in the cytosol. L-glutamate 1-carboxy-lyase (4-aminobutanoate-forming) (EC 4.1.1.15), encoded by Mb3462c.
- NADP + 2 L-Glutamate ⇌ NADPH + 2-Oxoglutarate + L-Glutamine + H+ in the cytosol. L-Glutamate:NADP+ oxidoreductase (transaminating) (EC 1.4.1.13), encoded by Mb3888c and Mb3889c.
- H2O + ATP + L-Aspartate + L-Glutamine → PPi + AMP + L-Glutamate + 2 H+ + L-Asparagine in the cytosol. L-aspartate:L-glutamine amido-ligase (AMP-forming) (EC 6.3.5.4), no gene assigned.
- H2O + L-Asparagine → NH3 + L-Aspartate in the cytosol. L-Asparagine amidohydrolase (EC 3.5.1.1, 3.5.1.38), encoded by Mb1565c.
- H2O + O2 + L-Aspartate → NH3 + H2O2 + Oxaloacetate in the cytosol. L-Aspartic acid:oxygen oxidoreductase (deaminating) (EC 1.4.3.16, 1.4.3.2), encoded by Mb1621.
- ATP + L-Aspartate + Citrulline ⇌ PPi + AMP + 2 H+ + L-Argininosuccinate in the cytosol. L-Citrulline:L-aspartate ligase (AMP-forming) (EC 6.3.4.5), encoded by Mb1686.
- L-Argininosuccinate ⇌ L-Arginine + Fumarate in the cytosol. 2-(Nomega-L-arginino)succinate arginine-lyase (fumarate-forming) (EC 4.3.2.1), encoded by Mb1687.
- H2O + NAD + 4-Oxobutanoate → NADH + Succinate + 2 H+ in the cytosol. Succinate-semialdehyde:NAD+ oxidoreductase (EC 1.2.1.16, 1.2.1.24), encoded by Mb0239c.
- H2O + NAD + L-Alanine ⇌ NADH + NH3 + Pyruvate + H+ in the cytosol. L-Alanine:NAD+ oxidoreductase (deaminating) (EC 1.4.1.1), encoded by Mb2802 and Mb2803.

Genes: Mb1621, Mb1687, Mb3466c, Mb1219, Mb2503c, Mb2620, Mb0239c, Mb2246c, Mb2244, Mb2464c, Mb2802, Mb2803, Mb0344c, Mb3462c, Mb1686, Mb3888c, Mb3889c, Mb1565c

Subsystem: Alanine, aspartate and glutamate metabolism